Phospholipid metabolism in Mycobacterium tuberculosis H37Rv
Subsystem of Galagan2015 (erolkavvas/iEK1011_materials), a genome-scale metabolic model of Mycobacterium tuberculosis H37Rv. It holds 8 reactions and 36 genes.

- PHOSPHATIDYLCHOLINE -> DAG in the cytoplasm. Probable Phospholipases, encoded by lipW [Rv0217c] or lipC [Rv0220] or lipG [Rv0646c] or lipU [Rv1076] or Rv1104 or Rv1105 or nlhH [Rv1399c] or lipI [Rv1400c] or lipO [Rv1426c] or lipL [Rv1497] or Rv1755c or lipJ [Rv1900c] or lipD [Rv1923] or lipT [Rv2045c] or lipM [Rv2284] or plcC [Rv2349c] or plcB [Rv2350c] or plcA [Rv2351c] or mbtJ [Rv2385] or lipP [Rv2463] or lipQ [Rv2485c] or lipN [Rv2970c] or lipR [Rv3084] or mesT [Rv3176c] or lipV [Rv3203] or lipF [Rv3487c] or lipE [Rv3775].
- DHAP + NADH <-> GL3P + NAD in the cytoplasm. glycerol-3-phosphate dehydrogenase gpdA1, encoded by gpdA2 [Rv2982c] or Rv0564cc.
- 0.1 EICOSANOYL_COA + 0.1 OCTADECANOYL_COA + GL3P + 0.1 TETRACOSANOYL_COA + 0.1 NONADECANOYL_COA + 0.1 9_OCTADECENOYL_COA + 0.2 HEXADECANOYL_COA + 0.1 9_HEXADECENOYL_COA + 0.1 HEXACOSANOYL_COA + 0.1 PENTADECANOYL_COA -> AGL3P + COA in the cytoplasm. glycerol-3-phosphate O-acyltransferase plsB1, encoded by plsB2 [Rv2482c] or plsB1 [Rv1551].
- 0.1 EICOSANOYL_COA + 0.1 OCTADECANOYL_COA + AGL3P + 0.1 TETRACOSANOYL_COA + 0.1 NONADECANOYL_COA + 0.1 9_OCTADECENOYL_COA + 0.2 HEXADECANOYL_COA + 0.1 9_HEXADECENOYL_COA + 0.1 HEXACOSANOYL_COA + 0.1 PENTADECANOYL_COA -> PA + COA in the cytoplasm. 1-acylglycerol-3-phosphate O-acyltransferase, encoded by plsC [Rv2483c] or Rv2182c.
- CTP + PA <-> PPi + CDPDG in the cytoplasm. phosphatidate cytidylyltransferase, encoded by cdsA [Rv2881c].
- SER + CDPDG <-> CMP + PS in the cytoplasm. CDP-diacylglycerol-serine O-phosphatidyltransferase, encoded by pssA [Rv0436c].
- GL3P + CDPDG <-> PGP + CMP in the cytoplasm. CDP-diacylglycerol-glycerol-3-phosphate 3-phosphatidyltransferase, encoded by pgsA3 [Rv2746c].
- PGP -> PG + PI in the cytoplasm. phosphatidylglycerophosphatase, no gene assigned.